One subsystem of protein (wtscott31/megasphaera-mjr8396c-gem), a genome-scale metabolic model of an organism or community that the file does not name: 6 reactions and 1 gene.

reaction | equation | compartment | EC | gene rule | PMID
ATP:NAD+ 2'-phosphotransferase | ATP + NAD → H+ + ADP + NADP | cytosol | 2.7.1.23 | WP_011743267.1 | -
NAD kinase (GTP) | NAD + GTP → H+ + NADP + GDP | cytosol | 2.7.1.23 | WP_011743267.1 | -
NAD kinase (dATP) | NAD + dATP → H+ + NADP + dADP | cytosol | 2.7.1.23 | WP_011743267.1 | -
NAD kinase (dGTP) | NAD + dGTP → H+ + NADP + dGDP | cytosol | 2.7.1.23 | WP_011743267.1 | -
NAD kinase (dCTP) | NAD + dCTP → H+ + NADP + dCDP | cytosol | 2.7.1.23 | WP_011743267.1 | -
NAD kinase (dTTP) | NAD + TTP → H+ + NADP + dTDP | cytosol | 2.7.1.23 | WP_011743267.1 | -

Subsystem: PWY-8148